One subsystem of athaliana (AuReMe/aureme_docker), a genome-scale metabolic model of an organism or community that the file does not name: 18 reactions and 53 genes.

reaction | equation | compartment | EC | gene rule | PMID
acetyl-CoA C-acyltransferase, putative / 3-ketoacyl-CoA thiolase, putative | 2 Acetyl-CoA <=> CoA_m + Acetoacetyl-CoA | mitochondrion | 2.3.1.9 | B9DGQ1_AT5G48230 or Q8S4Y1_AT5G48230 | -
acetyl-CoA C-acyltransferase, putative / 3-ketoacyl-CoA thiolase, putative | 2 Acetyl-CoA <=> CoA + Acetoacetyl-CoA | plastid | 2.3.1.9 | B9DGQ1_AT5G48230 or Q8S4Y1_AT5G48230 | -
acetyl-CoA C-acyltransferase, putative / 3-ketoacyl-CoA thiolase, putative | 2 Acetyl-CoA <=> CoA_x + Acetoacetyl-CoA | peroxisome | 2.3.1.9 | B9DGQ1_AT5G48230 or Q8S4Y1_AT5G48230 | -
glutamate decarboxylase 2 (GAD 2) | L-Glutamate_c => 4-Aminobutanoate + CO2_c | cytosol | 4.1.1.15, 4.1.1.19 | Q9ZPS4_AT2G02000 or Q9SI64_AT2G16500 or Q9LSH2_AT3G17760 or Q8LFR4_AT3G17760 or O23141_AT4G34710 or Q8H165_AT4G34710 or Q42521_AT5G17330 | -
hydroxymethylglutaryl-CoA lyase, putative / 3-hydroxy-3-methylglutarate-CoA lyase, putative / HMG-CoA lyase, putative | (S)-3-Hydroxy-3-methylglutaryl-CoA <=> Acetyl-CoA + Acetoacetate | cytosol | 4.1.3.4 | O81027_AT2G26800 or F4IVK2_AT2G26800 | -
acetyl-CoA C-acyltransferase, putative / 3-ketoacyl-CoA thiolase, putative | 2 Acetyl-CoA <=> CoA_c + Acetoacetyl-CoA | cytosol | 2.3.1.16, 2.3.1.9 | Q8LF48_AT1G04710 or Q56WD9_AT2G33150 or B9DGQ1_AT5G48230 or Q8S4Y1_AT5G48230 or Q570C8_AT5G48880 or Q0WLJ0_AT5G48880 | -
3-hydroxybutyryl-CoA dehydrogenase, putative | (S)-3-Hydroxybutanoyl-CoA + NADP+ <=> Acetoacetyl-CoA + NADPH + H+_c | cytosol | 1.1.1.157 | Q9LDF5_AT3G15290 or Q42272_AT3G15290 | -
hydroxymethylglutaryl-CoA synthase / HMG-CoA synthase / 3-hydroxy-3-methylglutaryl coenzyme A synthase | (S)-3-Hydroxy-3-methylglutaryl-CoA + CoA_c <=> Acetyl-CoA + H2O_c + Acetoacetyl-CoA | cytosol | 2.3.3.10 | P54873_AT4G11820 | -
succinate-semialdehyde dehydrogenase (SSADH1) | Succinate semialdehyde + NAD+ + H2O_c <=> Succinate_c + NADH + H+_c | cytosol | 1.2.1.24 | - | -
D-lactate dehydrogenase (D-LCR) (DLD) family | (R)-Acetoin + NADH + H+_c => (R,R)-Butane-2,3-diol + NAD+ | cytosol | 1.1.1.4 | Q94AX4_AT5G06580 | -
aldehyde dehydrogenase, mitochondrial (ALDH3) | 3-Butyn-1-al + NAD+ + H2O_c => 3-Butynoate + NADH | cytosol | 1.2.1.3 | Q8S528_AT1G23800 or C1PID2_AT1G23800 or C1PID4_AT1G23800 or Q9SYG7_AT1G54100 or Q9SU63_AT3G48000 or Q8W033_AT4G34240 or F4JKM4_AT4G34240 | -
enoyl-CoA hydratase/isomerase family protein | Crotonoyl-CoA + H2O_x <=> (S)-3-Hydroxybutanoyl-CoA | peroxisome | 4.2.1.17 | Q9ZPI5_AT3G06860 or Q8W4D2_AT3G06860 or Q6NL24_AT4G16210 or O23468_AT4G16210 or Q0WRQ2_AT4G16210 or O23520_AT4G16800 or F4JML5_AT4G16800 or Q9ZPI6_AT4G29010 or Q56Y55_AT4G29010 or Q570E1_AT4G29010 or Q56ZH6_AT4G29010 | -
poly(R)-hydroxyalkanoic acid synthase, class I;Acyltransferases | (R)-3-Hydroxybutanoyl-CoA => Poly-beta-hydroxybutyrate + CoA_c | cytosol | 2.3.1.- | A7UL74_AT4G31400 | -
poly(R)-hydroxyalkanoic acid synthase, class I;Acyltransferases | (R)-3-Hydroxybutanoyl-CoA => Poly-beta-hydroxybutyrate + CoA_m | mitochondrion | 2.3.1.- | A7UL74_AT4G31400 | -
poly(R)-hydroxyalkanoic acid synthase, class I;Acyltransferases | (R)-3-Hydroxybutanoyl-CoA => Poly-beta-hydroxybutyrate + CoA | plastid | 2.3.1.- | A7UL74_AT4G31400 | -
poly(R)-hydroxyalkanoic acid synthase, class I;Acyltransferases | (R)-3-Hydroxybutanoyl-CoA => Poly-beta-hydroxybutyrate + CoA_x | peroxisome | 2.3.1.- | A7UL74_AT4G31400 | -
pyruvate dehydrogenase E1 component alpha subunit, chloroplast | Thiamin diphosphate_c + Pyruvate_c => 2-(alpha-Hydroxyethyl)thiamine diphosphate + CO2_c | cytosol | 1.2.4.1, 2.2.1.6, 4.1.1.1 | O24457_AT1G01090 or Q8H1Y0_AT1G24180 or Q9C6Z3_AT1G30120 or P52901_AT1G59900 or C0Z306_AT1G59900 or O64688_AT2G34590 or P17597_AT3G48560 or O82647_AT4G33070 or Q9M040_AT5G01320 or Q9M039_AT5G01330 or Q38799_AT5G50850 or Q56Z30_AT5G50850 or Q9FFT4_AT5G54960 or Q56Y83_AT5G54960 or Q8RWS2_AT5G54960 | -
acetolactate synthase, chloroplast / acetohydroxy-acid synthase (ALS) | 2-(alpha-Hydroxyethyl)thiamine diphosphate + Pyruvate_c => 2-Acetolactate + Thiamin diphosphate_c | cytosol | 2.2.1.6 | P17597_AT3G48560 | -

Subsystem: Butanoate metabolism